Pathway: Sulfur cycle - Azospirillum sp. TSH58
KEGG pathway azt01320
Organism: Azospirillum sp. TSH58 (Prokaryotes > Bacteria > Alphaproteobacteria > Azospirillum)
The steps and any description are KEGG's general ones. This genome's genes are matched to them by orthology.
Only part of this genome's gene assignments is listed here.
Class: Pathway map

Sulfur is one of the six most common chemical elements CHNOPS that constitute living organisms. This map shows a biogeochemical cycle of sulfur compounds and how different microorganisms are responsible for chemical transformations under different environments including atmospheric, hydrospheric and lithospheric environments. Details of chemical reactions and responsible enzymes are shown in map00920 for Sulfur metabolism. Here chemical transformations are represented by KEGG modules, including sulfur reduction from elemental sulfur to hydrogen sulfide by sulfur-reducing bacteria and archaea, sulfide oxidation from hydrogen sulfide to elemental sulfur by sulfur-oxidizing phototrophs, sulfur oxidataion from thiosulfate to sulfate by sulfur-oxidizing chemotrophs, dissimilatory sulfate reduction by sulfate-reducing bacteria and archaea, and assimilatory sulfate reduction by both prokaryotes and eukaryotes excluding animals.

Assimilatory sulfate reduction, sulfate => H2S (module M00176, partly present):
1) Sulfate => Adenylyl sulfate. ATP + Sulfate <=> Diphosphate + Adenylyl sulfate (R00529, EC 2.7.7.4). Catalysed by bifunctional enzyme CysN/CysC: cysC (TSH58p_03810), cysC (TSH58p_17895); sulfate adenylyltransferase subunit 2: TSH58p_03805, TSH58p_17890.
2) Adenylyl sulfate => 3'-Phosphoadenylyl sulfate. ATP + Adenylyl sulfate <=> ADP + 3'-Phosphoadenylyl sulfate (R00509, EC 2.7.1.25). Catalysed by bifunctional enzyme CysN/CysC: cysC.
3) 3'-Phosphoadenylyl sulfate => Sulfite. Thioredoxin + 3'-Phosphoadenylyl sulfate <=> Thioredoxin disulfide + Sulfite + Adenosine 3',5'-bisphosphate (R02021, EC 1.8.4.8). Catalysed by phosphoadenosine phosphosulfate reductase: TSH58p_03800.
4) Sulfite => Hydrogen sulfide. Hydrogen sulfide + 3 NADP+ + 3 H2O <=> Sulfite + 3 NADPH + 3 H+ (R00858, EC 1.8.1.2). Catalysed by sulfite reductase (NADPH) hemoprotein beta-component: TSH58p_03780.

Further reactions:
Thiosulfate => Sulfate. Thiosulfate + 5 H2O + 8 Ferricytochrome c <=> 2 Sulfate + 8 Ferrocytochrome c + 10 H+ (R10151). Catalysed by sulfur-oxidizing protein SoxY: TSH58p_13885.
Hydrogen sulfide => L-Cysteine. O-Acetyl-L-serine + Hydrogen sulfide <=> L-Cysteine + Acetate (R00897, EC 2.5.1.47). Catalysed by cysteine synthase: TSH58p_04355, cysK (TSH58p_11725), TSH58p_19650.

Modules complete in this genome:
Cysteine biosynthesis, serine => cysteine (M00021)
